Gut microbiome atlas model msp_0271: Reactions with no subsystem (part 2 of 2)
Organism: [Eubacterium] sp. CAG:180 (metagenomic species pangenome msp_0271)
379 reactions.

193. murein D,D-carboxypeptidase (murein5px4p) (periplasm), EC 3.4.16.4
   H2O + two disacharide linked murein units, pentapeptide crosslinked tetrapeptide (A2pm->D-ala) (middle of chain) ⇌ D-Alanine + two disacharide linked murein units, tetrapeptide corsslinked tetrapeptide (A2pm->D-ala) (middle of chain)  (cytosol)

194. murein D,D-carboxypeptidase (murein5px4px4p) (periplasm), EC 3.4.16.4
   H2O + three disacharide linked murein units (pentapeptide crosslinked tetrapeptide (A2pm->D-ala) tetrapeptide corsslinked tetrapeptide (A2pm->D-ala)) (middle of chain) ⇌ D-Alanine + three disacharide linked murein units (tetrapeptide crosslinked tetrapeptide (A2pm->D-ala) & tetrapeptide corsslinked tetrapeptide (A2pm->D-ala)) (middle of chain)  (cytosol)

195. murein D,D-carboxypeptidase (murein5p5p) (periplasm), EC 3.4.16.4
   H2O + two linked disacharide pentapeptide murein units (uncrosslinked, middle of chain) ⇌ D-Alanine + two linked disacharide pentapeptide and tetrapeptide murein units (uncrosslinked, middle of chain)  (cytosol)

196. murein D,D-carboxypeptidase (murein5p4p) (periplasm), EC 3.4.16.4
   H2O + two linked disacharide pentapeptide and tetrapeptide murein units (uncrosslinked, middle of chain) ⇌ D-Alanine + two linked disacharide tetrapeptide murein units (uncrosslinked, middle of chain)  (cytosol)

197. murein D,D-carboxypeptidase (murein5p3p) (periplasm), EC 3.4.16.4
   H2O + two linked disacharide pentapeptide and tripeptide murein units (uncrosslinked, middle of chain) ⇌ D-Alanine + two linked disacharide tetrapeptide and tripeptide murein units (uncrosslinked, middle of chain)  (cytosol)

198. murein L,D-carboxypeptidase (murein4p4p) (periplasm), EC 3.4.17.13
   H2O + two linked disacharide tetrapeptide murein units (uncrosslinked, middle of chain) ⇌ D-Alanine + two linked disacharide tetrapeptide and tripeptide murein units (uncrosslinked, middle of chain)  (cytosol)

199. murein L,D-carboxypeptidase (murein4p3p) (periplasm), EC 3.4.17.13
   H2O + two linked disacharide tetrapeptide and tripeptide murein units (uncrosslinked, middle of chain) ⇌ D-Alanine + two linked disacharide tripeptide murein units (uncrosslinked, middle of chain)  (cytosol)

200. murein D,D-endopeptidase (murein5px4p) (periplasm)
   H2O + two disacharide linked murein units, pentapeptide crosslinked tetrapeptide (A2pm->D-ala) (middle of chain) ⇌ two linked disacharide pentapeptide and tetrapeptide murein units (uncrosslinked, middle of chain)  (cytosol)

201. UDPMurAc(oyl-L-Ala-D-gamma-Glu-L-Lys-D-Ala-D-Ala):undecaprenyl-, EC 2.7.8.13
   Undecaprenylphosphate + UDP-N-acetylmuramoyl-L-alanyl-D-glutamyl-L-lysyl-D-alanyl-D-alanine ⇌ UMP + N-acetylmuramoyl-L-alanyl-D-glutamyl-L-lysyl-D-alanyl-D-alanine-diphosphoundecaprenol  (cytosol)

202. UDP-N-acetylglucosamine-N-acetylmuramyl-(pentapeptide)pyrophosphoryl-undecaprenol N-acetylglucosamine transferase, EC 2.4.1.227
   UDP-N-acetylglucosamine + N-acetylmuramoyl-L-alanyl-D-glutamyl-L-lysyl-D-alanyl-D-alanine-diphosphoundecaprenol ⇌ UDP + Undecaprenyl-diphospho-N-acetylmuramoyl-(N-acetylglucosamine)-L-alanyl-D-glutamyl-L-lysyl-D-alanyl-D-alanine  (cytosol)

203. Undecaprenyl-diphospho-N-acetylmuramoyl-(N-acetylglucosamine)-, EC 6.3.1.2
   ATP + NH3 + Undecaprenyl-diphospho-N-acetylmuramoyl-(N-acetylglucosamine)-L-alanyl-D-glutamyl-L-lysyl-D-alanyl-D-alanine → ADP + Phosphate + H+ + Undecaprenyl-diphospho-N-acetylmuramoyl-(N-acetylglucosamine)-L-alanyl-D-glutaminyl-L-lysyl-D-alanyl-D-alanine  (cytosol)

204. ATP:5-dehydro-2-deoxy-D-gluconate 6-phosphotransferase, EC 2.7.1.92
   ATP + DKH ⇌ ADP + DKHP  (cytosol)

205. (R)-2-Hydroxyacid:NADP+ oxidoreductase, EC 1.1.1.272
   NADP + (S)-3-Sulfolactate ⇌ NADPH + H+ + 3-Sulfopyruvate  (cytosol)

206. L-iditol:NAD+ 2-oxidoreductase, EC 1.1.1.14
   NADH + H+ + L-Sorbose → NAD + L-Iditol  (cytosol)

207. L-aspartate:NAD+ oxidoreductase (deaminating), EC 1.4.1.21
   NADH + NH3 + Oxaloacetate + H+ → H2O + NAD + L-Aspartate  (cytosol)

208. L-aspartate:NADP+ oxidoreductase (deaminating), EC 1.4.1.21
   NADPH + NH3 + Oxaloacetate + H+ → H2O + NADP + L-Aspartate  (cytosol)

209. 5'-ribonucleotide phosphohydrolase, EC 3.1.3.5
   H2O + 5'-Ribonucleotide → Phosphate + H+ + Ribonucleoside  (cytosol)

210. FACOAL140(ISO), EC 6.2.1.3
   ATP + CoA + H+ + fa1 → PPi + AMP + fa1coa  (cytosol)

211. FACOAL150(anteiso), EC 6.2.1.3
   ATP + CoA + H+ + fa4 → PPi + AMP + fa4coa  (cytosol)

212. FACOAL150(ISO), EC 6.2.1.3
   ATP + CoA + H+ + fa3 → PPi + AMP + fa3coa  (cytosol)

213. FACOAL160(ISO), EC 6.2.1.3
   ATP + CoA + H+ + fa6 → PPi + AMP + fa6coa  (cytosol)

214. FACOAL170(anteiso), EC 6.2.1.3
   ATP + CoA + H+ + fa12 → PPi + AMP + fa12coa  (cytosol)

215. FACOAL170(ISO), EC 6.2.1.3
   ATP + CoA + H+ + fa11 → PPi + AMP + fa11coa  (cytosol)

216. Chloride:hydrogen-peroxide oxidoreductase, EC 1.11.1.10
   H2O2 + 2 Cl- + 2 RH ⇌ 2 H2O + 2 RCl  (cytosol)

217. chloride:hydrogen-peroxide oxidoreductase, EC 1.11.1.10
   H2O2 + Cl- + RH ⇌ 2 H2O + RCl  (cytosol)

218. rxn05778, EC 1.4.1.1, 1.4.1.2, 1.4.1.3, 1.4.1.4, 1.4.1.5, 1.4.1.7, 1.4.1.8, 1.4.1.9, 1.4.1.10, 1.4.1.12, 1.4.1.15, 1.4.1.19, 1.4.1.20
   NADH + NH3 + 2-Oxo acid → H2O + NAD + alpha-Amino acid  (cytosol)

219. rxn05779, EC 1.4.1.1, 1.4.1.2, 1.4.1.3, 1.4.1.4, 1.4.1.5, 1.4.1.7, 1.4.1.8, 1.4.1.9, 1.4.1.10, 1.4.1.12, 1.4.1.15, 1.4.1.19, 1.4.1.20
   NADPH + NH3 + 2-Oxo acid → H2O + NADP + alpha-Amino acid  (cytosol)

220. Secondary_alcohol:NAD+ oxidoreductase, EC 1.1.1.1
   NADH + H+ + Ketone → NAD + Secondary alcohol  (cytosol)

221. Orthophosphoric-monoester phosphohydrolase (alkaline optimum), EC 3.1.3.1, 3.1.3.2
   H2O + Phosphate monoester → Phosphate + Alcohol + H+  (cytosol)

222. L-Histidinal:NAD+ oxidoreductase, EC 1.1.1.23
   2 NADH + H+ + L-Histidine → H2O + 2 NAD + L-Histidinal  (cytosol)

223. 2-Lysophosphatidylcholine acylhydrolase, EC 3.1.1.5
   2 H2O + Lecithin → 2 Carboxylic acid + 2 H+ + Glycerophosphocholine  (cytosol)

224. acyl-[acyl-carrier-protein]:NAD+ oxidoreductase, EC 1.3.1.9
   NADH + H+ + trans-2,3-Dehydroacyl-[acyl-carrier protein] → NAD + Acyl-[acyl-carrier protein]  (cytosol)

225. NADH:ubiquinone oxidoreductase, EC 1.6.5.3
   NADH + H+ + Q → NAD + QH2  (cytosol)

226. rxn06285, EC 2.1.1.72
   S-Adenosyl-L-methionine + DNA adenine → S-Adenosyl-homocysteine + H+ + DNA 6-methylaminopurine  (cytosol)

227. S-Adenosyl-L-methionine:DNA-cytosine N-methyltransferase, EC 2.1.1.113
   S-Adenosyl-L-methionine + DNA cytosine → S-Adenosyl-homocysteine + H+ + DNA N4-methylcytosine  (cytosol)

228. tRNA-uridine uracilmutase, EC 5.4.99.12
   tRNA uridine → tRNA pseudouridine  (cytosol)

229. alpha-L-fucoside fucohydrolase, EC 3.2.1.51
   H2O + alpha-L-Fucoside → Alcohol + L-Fucose  (cytosol)

230. 1-Phosphatidyl-D-myo-inositol inositolphosphohydrolase, EC 4.6.1.13
   1-Phosphatidyl-myo-inositol ⇌ D-myo-Inositol 1,2-cyclic phosphate + 1,2-Diacyl-sn-glycerol  (cytosol)

231. rxn06394, EC 3.2.1.18
   H2O + GM3 → Neu5Ac + LacCer  (cytosol)

232. 5,10-Methylenetetrahydrofolate:tRNA-UpsiC, EC 2.1.1.74
   5-10-Methylenetetrahydrofolate + FADH2 + tRNA UpsiC → FAD + Tetrahydrofolate + tRNA TpsiC  (cytosol)

233. tRNA-guanine:queuine tRNA-ribosyltransferase, EC 2.4.2.29
   Base Q + tRNA guanine → H+ + Guanine + tRNA queuine  (cytosol)

234. (S)-2-haloacid halidohydrolase, EC 3.8.1.2, 3.8.1.10
   H2O + (S)-2-Haloacid ⇌ 2 H+ + Halide + (R)-2-Hydroxyacid  (cytosol)

235. S-(2-Hydroxyacyl)glutathione hydrolase, EC 3.1.2.6
   H2O + S-(2-Hydroxyacyl)glutathione → GSH + 2-Hydroxy carboxylate  (cytosol)

236. Aminoacyl-tRNA aminoacylhydrolase, EC 3.1.1.29
   H2O + N-Substituted aminoacyl-tRNA → H+ + tRNA + N-Substituted amino acid  (cytosol)

237. Digalactosyl-diacylglycerol galactohydrolase, EC 3.2.1.22
   H2O + DGDG → Galactose + MGDG  (cytosol)

238. Biotin:apo-[acetyl-CoA:carbondioxide ligase (ADP-forming)] ligase, EC 6.3.4.15
   ATP + H+ + BIOT + Apo-[acetyl-CoA carboxylase] → PPi + AMP + Holo-[acetyl-CoA carboxylase]  (cytosol)

239. rxn06760, EC 3.2.1.18
   H2O + GD1a → Neu5Ac + GM1  (cytosol)

240. D-Galactosyl-N-acetyl-D-galactosaminyl-(N-acetylneuraminyl)-D-, EC 3.2.1.23
   H2O + GM1 → Galactose + GM2  (cytosol)

241. rxn06752, EC 3.2.1.18
   H2O + GM2 → Neu5Ac + GA2  (cytosol)

242. Formate acetyltransferase-glycine, EC 1.97.1.4
   S-Adenosyl-L-methionine + Dihydroflavodoxin + [Formate C-acetyltransferase]-glycine ⇌ L-Methionine + 5'-Deoxyadenosine + Flavodoxin semiquinone + [Formate C-acetyltransferase]-glycin-2-yl radical  (cytosol)

243. L-methionine:thioredoxin-disulfide S-oxidoreductase, EC 1.8.4.11, 1.8.4.13
   H2O + L-Methionine + trdox ⇌ trdrd + L-Methionine (S)-S-oxide  (cytosol)

244. cysteine synthase (Thiosulfate), EC 4.2.99.8, 2.5.1.47, 2.5.1.49
   H2S2O3 + O-Acetyl-L-serine + trdrd → Acetate + Sulfite + L-Cysteine + trdox  (cytosol)

245. peptide-L-methionine:thioredoxin-disulfide S-oxidoreductase, EC 1.8.4.11
   H2O + trdox + Peptide-L-methionine ⇌ trdrd + Peptide-L-methionine (S)-S-oxide  (cytosol)

246. 2'-Deoxyribonucleoside triphosphate:oxydized-thioredoxin, EC 1.17.4.2
   Ribonucleoside triphosphate + trdrd → H2O + 2'-Deoxyribonucleoside triphosphate + trdox  (cytosol)

247. Cyanoglycoside glucohydrolase, EC 3.2.1.21
   H2O + Cyanoglycoside → D-Glucose + Cyanohydrin  (cytosol)

248. UDP-glucose:1,2-diacyl-3-O-(alpha-D-glucopyranosyl)-sn-glycerol, EC 2.4.1.208
   UDP-glucose + 1,2-Diacyl-3-O-(alpha-D-glucopyranosyl)-sn-glycerol ⇌ UDP + Glcalpha1->2Glcalpha1->3acyl2Gro  (cytosol)

249. rxn06889, EC 1.1.1.1
   cis-3-Chloro-2-propene-1-ol → 2 H+ + cis-3-Chloroallyl aldehyde  (cytosol)

250. Formyl-L-methionyl peptide amidohydrolase, EC 3.5.1.88
   H2O + Formyl-L-methionyl peptide ⇌ Formate + H+ + Methionyl peptide  (cytosol)

251. rubredoxin:superoxide oxidoreductase, EC 1.15.1.2
   2 H+ + O2- + Reduced rubredoxin ⇌ H2O2 + Oxidized rubredoxin  (cytosol)

252. rxn07056, EC 3.5.1.1, 3.5.1.2, 3.5.1.3, 3.5.1.4, 3.5.1.5, 3.5.1.6, 3.5.1.12, 3.5.1.19, 3.5.1.20, 3.5.1.29, 3.5.1.30, 3.5.1.35, 3.5.1.38, 3.5.1.42, 3.5.1.43, 3.5.1.44
   H2O + Amide → NH3 + Carboxylic acid  (cytosol)

253. rxn07059, EC 3.5.3.5, 3.5.3.6, 3.5.3.9, 3.5.3.12, 3.5.3.13
   NH3 + Amide → H2O + H+ + Amidines  (cytosol)

254. alpha-D-glucuronate:N-acetyl-beta-D-galactosaminyl-(1->4)-beta-D-, EC 2.4.1.226
   UDPglucuronate + N-Acetyl-beta-D-galactosaminyl-(1->4)-beta-D- glucuronosylproteoglycan ⇌ UDP + beta-D-Glucuronosyl-(1->3)-N-acetyl-beta-D-galactosaminyl-(1->4)- beta-D-glucuronosylproteoglycan  (cytosol)

255. NADH:quinone oxidoreductase, EC 1.6.5.2
   NADH + H+ + Chinone → NAD + Quinol  (cytosol)

256. 3-oxoacyl-[acyl-carrier-protein] reductase (n-C12:1), EC 1.1.1.100
   NADPH + H+ + 3-oxo-cis-dodec-5-enoyl-[acyl-carrier protein] → NADP + (R)-3-hydroxy-cis-dodec-5-enoyl-[acyl-carrier protein]  (cytosol)

257. 3-oxoacyl-[acyl-carrier-protein] reductase (n-C14:1), EC 1.1.1.100
   NADPH + H+ + 3-oxo-cis-myristol-7-eoyl-[acyl-carrier protein] → NADP + (R)-3-hydroxy-cis-myristol-7-eoyl-[acyl-carrier protein]  (cytosol)

258. 3-oxoacyl-[acyl-carrier-protein] reductase (n-C16:1), EC 1.1.1.100
   NADPH + H+ + 3-oxo-cis-palm-9-eoyl-[acyl-carrier protein] → NADP + (R)-3-hydroxy-cis-palm-9-eoyl-[acyl-carrier protein]  (cytosol)

259. 3-oxoacyl-[acyl-carrier-protein] reductase (n-C18:0), EC 1.1.1.100
   NADPH + H+ + 3-Oxooctadecanoyl-[acyl-carrier protein] → NADP + R-3-Hydroxyoctadecanoyl-acyl-carrierprotein-  (cytosol)

260. 3-oxoacyl-[acyl-carrier-protein] reductase (n-C18:1), EC 1.1.1.100
   NADPH + H+ + 3-oxo-cis-vacc-11-enoyl-[acyl-carrier protein] → NADP + (R)-3-hydroxy-cis-vacc-11-enoyl-[acyl-carrier protein]  (cytosol)

261. 3-oxoacyl-[acyl-carrier-protein] reductase (n-C4:0), EC 1.1.1.100
   NADPH + H+ + Acetoacetyl-ACP → NADP + (R)-3-Hydroxyacyl-[acyl-carrier protein]  (cytosol)

262. Arbutin 6-phosphate glucohydrolase, EC 3.2.1.86
   H2O + Arbutin-6P → D-glucose-6-phosphate + Quinol  (cytosol)

263. diacylglycerol kinase (n-C12:0), EC 2.7.1.107
   ATP + 1,2-Diacyl-sn-glycerol didodecanoyl → ADP + 1,2-didodecanoyl-sn-glycerol 3-phosphate  (cytosol)

264. diacylglycerol kinase (n-C14:0), EC 2.7.1.107
   ATP + 1,2-Diacyl-sn-glycerol ditetradecanoyl → ADP + 1,2-ditetradecanoyl-sn-glycerol 3-phosphate  (cytosol)

265. diacylglycerol kinase (n-C14:1), EC 2.7.1.107
   ATP + 1,2-Diacyl-sn-glycerol ditetradec-7-enoyl → ADP + 1,2-ditetradec-7-enoyl-sn-glycerol 3-phosphate  (cytosol)

266. diacylglycerol kinase (n-C16:0), EC 2.7.1.107
   ATP + 1,2-Diacyl-sn-glycerol dihexadecanoyl → ADP + 1,2-dihexadecanoyl-sn-glycerol 3-phosphate  (cytosol)

267. diacylglycerol kinase (n-C16:1), EC 2.7.1.107
   ATP + 1,2-Diacyl-sn-glycerol dihexadec-9-enoyl → ADP + 1,2-dihexadec-9-enoyl-sn-glycerol 3-phosphate  (cytosol)

268. diacylglycerol kinase (n-C18:0), EC 2.7.1.107
   ATP + 1,2-Diacyl-sn-glycerol dioctadecanoyl → ADP + 1,2-dioctadecanoyl-sn-glycerol 3-phosphate  (cytosol)

269. diacylglycerol kinase (n-C18:1), EC 2.7.1.107
   ATP + 1,2-Diacyl-sn-glycerol dioctadec-11-enoyl → ADP + 1,2-dioctadec-11-enoyl-sn-glycerol 3-phosphate  (cytosol)

270. enoyl-[acyl-carrier-protein] reductase (NADH) (n-C12:1), EC 1.3.1.9
   NADH + H+ + trans-3-cis-5-dodecenoyl-[acyl-carrier protein] → NAD + cis-dodec-5-enoyl-[acyl-carrier protein]  (cytosol)

271. enoyl-[acyl-carrier-protein] reductase (NADH) (n-C14:1), EC 1.3.1.9
   NADH + H+ + trans-3-cis-7-myristoleoyl-[acyl-carrier protein] → NAD + Tetradecenoyl-ACP  (cytosol)

272. enoyl-[acyl-carrier-protein] reductase (NADH) (n-C16:1), EC 1.3.1.9
   NADH + H+ + trans-3-cis-9-palmitoleoyl-[acyl-carrier protein] → NAD + Hexadecenoyl-ACP  (cytosol)

273. enoyl-[acyl-carrier-protein] reductase (NADH) (n-C18:0), EC 1.3.1.9
   NADH + H+ + trans-octadec-2-enoyl-[acyl-carrier protein] → NAD + Octadecanoyl-ACP  (cytosol)

274. enoyl-[acyl-carrier-protein] reductase (NADH) (n-C18:1), EC 1.3.1.9
   NADH + H+ + trans-3-cis-11-vacceoyl-[acyl-carrier protein] → NAD + Octadecenoyl-ACP  (cytosol)

275. fatty-acid-CoA ligase (decanoate transport via vectoral Co-A coupling), EC 6.2.1.3
   ATP + CoA + H+ + Decanoate → PPi + AMP + Decanoyl-CoA  (cytosol)

276. fatty-acid-CoA ligase (hexanoate transport via vectoral Co-A coupling), EC 6.2.1.3
   ATP + CoA + H+ + Hexanoate → PPi + AMP + Hexanoyl-CoA  (cytosol)

277. fatty-acid-CoA ligase (octanoate transport via vectoral Co-A coupling), EC 6.2.1.3
   ATP + CoA + H+ + octanoate → PPi + AMP + Octanoyl-CoA  (cytosol)

278. Glycerophosphodiester phosphodiesterase (Glycerophosphoserine), EC 3.1.4.46
   H2O + Glycerophosphoserine → L-Serine + Glycerol-3-phosphate  (cytosol)

279. Lysophospholipase L1 (2-acylglycerophosphoethanolamine, n-C12:0) (periplasm), EC 3.1.1.5
   H2O + 1-Acyl-sn-glycero-3-phosphoethanolamine dodecanoyl → H+ + Glycerophosphoethanolamine + ddca  (cytosol)

280. Lysophospholipase L1 (2-acylglycerophosphoethanolamine, n-C14:0) (periplasm), EC 3.1.1.5
   H2O + 1-Acyl-sn-glycero-3-phosphoethanolamine tetradecanoyl → H+ + Glycerophosphoethanolamine + Myristic acid  (cytosol)

281. Lysophospholipase L1 (2-acylglycerophosphoethanolamine, n-C14:1) (periplasm), EC 3.1.1.5
   H2O + 1-Acyl-sn-glycero-3-phosphoethanolamine tetradec-7-enoyl → H+ + Glycerophosphoethanolamine + tetradecenoate  (cytosol)

282. Lysophospholipase L1 (2-acylglycerophosphoethanolamine, n-C16:0) (periplasm), EC 3.1.1.5
   H2O + 1-Acyl-sn-glycero-3-phosphoethanolamine hexadecanoyl → H+ + Palmitate + Glycerophosphoethanolamine  (cytosol)

283. Lysophospholipase L1 (2-acylglycerophosphoethanolamine, n-C16:1) (periplasm), EC 3.1.1.5
   H2O + 1-Acyl-sn-glycero-3-phosphoethanolamine hexadec-9-enoyl → H+ + Glycerophosphoethanolamine + hexadecenoate  (cytosol)

284. Lysophospholipase L1 (2-acylglycerophosphoethanolamine, n-C18:0) (periplasm), EC 3.1.1.5
   H2O + H+ + L-2-Lysophosphatidylethanolamine → Glycerophosphoethanolamine + ocdca  (cytosol)

285. Lysophospholipase L1 (2-acylglycerophosphoethanolamine, n-C18:1) (periplasm), EC 3.1.1.5
   H2O + L-2-Lysophosphatidylethanolamine → H+ + Glycerophosphoethanolamine + octadecenoate  (cytosol)

286. Lysophospholipase L1 (2-acylglycerophosphoglycerol, n-C12:0) (periplasm), EC 3.1.1.5
   H2O + 1-Acyl-sn-glycero-3-phosphoglycerol dodecanoyl → H+ + ddca + Glycerophosphoglycerol  (cytosol)

287. Glycerophosphodiester phosphodiesterase (Glycerophosphoglycerol), EC 3.1.4.46
   H2O + Glycerophosphoglycerol → Glycerol-3-phosphate + Glycerol  (cytosol)

288. Lysophospholipase L1 (2-acylglycerophosphoglycerol, n-C14:0) (periplasm), EC 3.1.1.5
   H2O + 1-Acyl-sn-glycero-3-phosphoglycerol tetradecanoyl → H+ + Glycerophosphoglycerol + Myristic acid  (cytosol)

289. Lysophospholipase L1 (2-acylglycerophosphoglycerol, n-C14:1) (periplasm), EC 3.1.1.5
   H2O + 1-Acyl-sn-glycero-3-phosphoglycerol tetradec-7-enoyl → H+ + Glycerophosphoglycerol + tetradecenoate  (cytosol)

290. Lysophospholipase L1 (2-acylglycerophosphoglycerol, n-C16:0) (periplasm), EC 3.1.1.5
   H2O + 1-Acyl-sn-glycero-3-phosphoglycerol hexadecanoyl → H+ + Palmitate + Glycerophosphoglycerol  (cytosol)

291. Lysophospholipase L1 (2-acylglycerophosphoglycerol, n-C16:1) (periplasm), EC 3.1.1.5
   H2O + 1-Acyl-sn-glycero-3-phosphoglycerol hexadec-9-enoyl → H+ + Glycerophosphoglycerol + hexadecenoate  (cytosol)

292. Lysophospholipase L1 (2-acylglycerophosphoglycerol, n-C18:0) (periplasm), EC 3.1.1.5
   H2O + 1-Acyl-sn-glycero-3-phosphoglycerol octadecanoyl → H+ + ocdca + Glycerophosphoglycerol  (cytosol)

293. Lysophospholipase L1 (2-acylglycerophosphoglycerol, n-C18:1) (periplasm), EC 3.1.1.5
   H2O + 1-Acyl-sn-glycero-3-phosphoglycerol octadec-11-enoyl → H+ + Glycerophosphoglycerol + octadecenoate  (cytosol)

294. Lysophospholipase L2 (2-acylglycerophosphotidate, n-C12:0), EC 3.1.1.5
   H2O + 2-dodecanoyl-sn-glycerol 3-phosphate → H+ + Glycerol-3-phosphate + ddca  (cytosol)

295. Lysophospholipase L2 (2-acylglycerophosphotidate, n-C14:0), EC 3.1.1.5
   H2O + 2-tetradecanoyl-sn-glycerol 3-phosphate → H+ + Glycerol-3-phosphate + Myristic acid  (cytosol)

296. Lysophospholipase L2 (2-acylglycerophosphotidate, n-C14:1), EC 3.1.1.5
   H2O + 2-tetradec-7-enoyl-sn-glycerol 3-phosphate → H+ + Glycerol-3-phosphate + tetradecenoate  (cytosol)

297. Lysophospholipase L2 (2-acylglycerophosphotidate, n-C16:0), EC 3.1.1.5
   H2O + 2-hexadecanoyl-sn-glycerol 3-phosphate → H+ + Glycerol-3-phosphate + Palmitate  (cytosol)

298. Lysophospholipase L2 (2-acylglycerophosphotidate, n-C16:1), EC 3.1.1.5
   H2O + 2-hexadec-9-enoyl-sn-glycerol 3-phosphate → H+ + Glycerol-3-phosphate + hexadecenoate  (cytosol)

299. Lysophospholipase L2 (2-acylglycerophosphotidate, n-C18:0), EC 3.1.1.5
   H2O + 2-octadecanoyl-sn-glycerol 3-phosphate → H+ + Glycerol-3-phosphate + ocdca  (cytosol)

300. Lysophospholipase L2 (2-acylglycerophosphotidate, n-C18:1), EC 3.1.1.5
   H2O + 2-octadec-11-enoyl-sn-glycerol 3-phosphate → H+ + Glycerol-3-phosphate + octadecenoate  (cytosol)

301. Lysophospholipase L2 (2-acylglycerophosphoethanolamine, n-C12:0), EC 3.1.1.5
   H2O + 2-Acyl-sn-glycero-3-phosphoethanolamine dodecanoyl → H+ + Glycerophosphoethanolamine + ddca  (cytosol)

302. Lysophospholipase L2 (2-acylglycerophosphoethanolamine, n-C14:0), EC 3.1.1.5
   H2O + 2-Acyl-sn-glycero-3-phosphoethanolamine tetradecanoyl → H+ + Glycerophosphoethanolamine + Myristic acid  (cytosol)

303. Lysophospholipase L2 (2-acylglycerophosphoethanolamine, n-C14:1), EC 3.1.1.5
   H2O + 2-Acyl-sn-glycero-3-phosphoethanolamine tetradec-7-enoyl → H+ + Glycerophosphoethanolamine + tetradecenoate  (cytosol)

304. Lysophospholipase L2 (2-acylglycerophosphoethanolamine, n-C16:0), EC 3.1.1.5
   H2O + 2-Acyl-sn-glycero-3-phosphoethanolamine (n-C16:0) → H+ + Palmitate + Glycerophosphoethanolamine  (cytosol)

305. Lysophospholipase L2 (2-acylglycerophosphoethanolamine, n-C16:1), EC 3.1.1.5
   H2O + 2-Acyl-sn-glycero-3-phosphoethanolamine hexadec-9-enoyl → H+ + Glycerophosphoethanolamine + hexadecenoate  (cytosol)

306. Lysophospholipase L2 (2-acylglycerophosphoethanolamine, n-C18:0), EC 3.1.1.5
   H2O + 2-Acyl-sn-glycero-3-phosphoethanolamine (n-C18:0) → H+ + Glycerophosphoethanolamine + ocdca  (cytosol)

307. Lysophospholipase L2 (2-acylglycerophosphoethanolamine, n-C18:1), EC 3.1.1.5
   H2O + 2-Acyl-sn-glycero-3-phosphoethanolamine octadec-11-enoyl → H+ + Glycerophosphoethanolamine + octadecenoate  (cytosol)

308. Lysophospholipase L2 (2-acylglycerophosphoglycerol, n-C12:0), EC 3.1.1.5
   H2O + 2-Acyl-sn-glycero-3-phosphoglycerol dodecanoyl → H+ + ddca + Glycerophosphoglycerol  (cytosol)

309. Lysophospholipase L2 (2-acylglycerophosphoglycerol, n-C14:0), EC 3.1.1.5
   H2O + 2-Acyl-sn-glycero-3-phosphoglycerol tetradecanoyl → H+ + Glycerophosphoglycerol + Myristic acid  (cytosol)

310. Lysophospholipase L2 (2-acylglycerophosphoglycerol, n-C14:1), EC 3.1.1.5
   H2O + 2-Acyl-sn-glycero-3-phosphoglycerol tetradec-7-enoyl → H+ + Glycerophosphoglycerol + tetradecenoate  (cytosol)

311. Lysophospholipase L2 (2-acylglycerophosphoglycerol, n-C16:0), EC 3.1.1.5
   H2O + 2-Acyl-sn-glycero-3-phosphoglycerol hexadecanoyl → H+ + Palmitate + Glycerophosphoglycerol  (cytosol)

312. Lysophospholipase L2 (2-acylglycerophosphoglycerol, n-C16:1), EC 3.1.1.5
   H2O + 2-Acyl-sn-glycero-3-phosphoglycerol hexadec-9-enoyl → H+ + Glycerophosphoglycerol + hexadecenoate  (cytosol)

313. Lysophospholipase L2 (2-acylglycerophosphoglycerol, n-C18:0), EC 3.1.1.5
   H2O + 2-Acyl-sn-glycero-3-phosphoglycerol octadecanoyl → H+ + ocdca + Glycerophosphoglycerol  (cytosol)

314. Lysophospholipase L2 (2-acylglycerophosphoglycerol, n-C18:1), EC 3.1.1.5
   H2O + 2-Acyl-sn-glycero-3-phosphoglycerol octadec-11-enoyl → H+ + Glycerophosphoglycerol + octadecenoate  (cytosol)

315. Lysyl-tRNA synthetase, EC 6.1.1.6
   ATP + L-Lysine + H+ + tRNA(Lys) → PPi + AMP + L-Lysine-tRNA (Lys)  (cytosol)

316. murein L,D-carboxypeptidase (murein5px4p) (periplasm), EC 3.4.17.13
   H2O + two disacharide linked murein units, pentapeptide crosslinked tetrapeptide (A2pm->D-ala) (middle of chain) ⇌ Ala-Ala + two disacharide linked murein units, tripeptide crosslinked tetrapeptide (A2pm->D-ala) (middle of chain)  (cytosol)

317. murein L,D-carboxypeptidase (murein5p5p) (periplasm), EC 3.4.17.13
   H2O + two linked disacharide pentapeptide murein units (uncrosslinked, middle of chain) ⇌ Ala-Ala + two linked disacharide pentapeptide and tripeptide murein units (uncrosslinked, middle of chain)  (cytosol)

318. murein L,D-carboxypeptidase (murein5px3p) (periplasm), EC 3.4.17.13
   H2O + two disacharide linked murein units, pentapeptide corsslinked tripeptide (A2pm->A2pm) (middle of chain) ⇌ Ala-Ala + two disacharide linked murein units, tripeptide crosslinked tripeptide (A2pm->A2pm) (middle of chain)  (cytosol)

319. 5'-nucleotidase (dIMP), EC 3.1.3.5
   H2O + dIMP → Phosphate + H+ + Deoxyinosine  (cytosol)

320. Nucleoside triphosphate tripolyhydrolase, EC 3.1.5.1
   H2O + GTP → H+ + Guanosine + Triphosphate  (cytosol)

321. L-sorbitol dehydrogenase (L-sorbose-producing), EC 1.1.1.14
   NADH + H+ + L-Sorbose → NAD + D-Gulitol  (cytosol)

322. 1,4-alpha-glucan branching enzyme, EC 2.4.1.18
   Amylose ⇌ Glycogen  (cytosol)

323. cpd00155 phosphorylase, EC 2.4.1.1
   Phosphate + H+ + Glycogen ⇌ Glucose-1-phosphate + glycogen(n-1)  (cytosol)

324. glycogen phosphorylase, EC 2.4.1.1
   Phosphate + H+ + branching glycogen ⇌ Glucose-1-phosphate + glycogen(n-1)branch  (cytosol)

325. glycogen synthase (ADPGlc), EC 2.4.1.21
   ADPglucose + glycogen(n-1) ⇌ ADP + Glycogen  (cytosol)

326. 1,4-alpha-glucan branching enzyme (glycogen -> bglycogen), EC 2.4.1.18
   Glycogen ⇌ branching glycogen  (cytosol)

327. glycogen synthase (UDPGlc), EC 2.4.1.11
   UDP-glucose + glycogen(n-1) ⇌ UDP + Glycogen  (cytosol)

328. glutamate-5-semialdehyde dehydrogenase, EC 1.2.1.41
   NADH + L-Glutamyl 5-phosphate ⇌ NAD + Phosphate + L-Glutamate5-semialdehyde  (cytosol)

329. fatty-acid--CoA ligase (n-C26:0), peroxisomal, EC 6.2.1.3
   ATP + CoA + H+ + hexacosanoate → PPi + AMP + Hexacosanoyl-CoA  (cytosol)

330. fatty-acid--CoA ligase (n-C24:0), peroxisomal, EC 6.2.1.3
   ATP + CoA + H+ + tetracosanoate → PPi + AMP + Lignoceroyl-CoA  (cytosol)

331. fatty-acid--CoA ligase (octadecynoate), EC 6.2.1.3
   ATP + CoA + H+ + octadecynoate → PPi + AMP + Octadecynoyl-CoA  (cytosol)

332. 4-amino-5-hydroxymethyl-2-methylpyrimidine synthetase
   AIR → Phosphate + Glycolaldehyde + Toxopyrimidine  (cytosol)

333. cytosine 5-methyltransferase, EC 2.1.1.37
   S-Adenosyl-L-methionine + Cytosine → S-Adenosyl-homocysteine + H+ + 5-Methylcytosine  (cytosol)

334. dihydroxy-acid dehydratase (2,3-dihydroxy-3-methylpentanoate), EC 4.2.1.9
   2,3-Dihydroxy-3-methylvalerate → H2O + (R)-2-Oxo-3-methylpentanoate  (cytosol)

335. alpha-amylase, EC 3.2.1.1
   Starch ⇌ Dextrin  (cytosol)

336. alpha-N-arabinofuranosidase, EC 3.2.1.55
   2 H2O + Arabinan ⇌ 3 L-Arabinose  (cytosol)

337. Salicin 6-phosphate glucohydrolase, EC 3.2.1.86
   H2O + Salicin-6P → D-glucose-6-phosphate + Saligenin  (cytosol)

338. xylan 1,4-beta-xylosidase, EC 3.2.1.37
   H2O + 1,4-beta-D-Xylan ⇌ Xylose  (cytosol)

339. fatty-acid--CoA ligase (Iso-C16:1), EC 6.2.1.3
   ATP + CoA + Fatty acid (Iso-C16:1) → PPi + AMP + Iso-C16:1 CoA  (cytosol)

340. fatty-acid--CoA ligase (anteiso-C17:1), EC 6.2.1.3
   ATP + CoA + Fatty acid (Anteiso-C17:1) → PPi + AMP + Anteiso-C17:1 CoA  (cytosol)

341. fatty-acid--CoA ligase (Iso-C17:1), EC 6.2.1.3
   ATP + CoA + Fatty acid (Iso-C17:1) → PPi + AMP + Iso-C17:1 CoA  (cytosol)

342. dCMP deaminase (CMP), EC 3.5.4.12
   H2O + CMP + H+ → NH3 + UMP  (cytosol)

343. NAD kinase (GTP), EC 2.7.1.23
   NAD + GTP → NADP + GDP  (cytosol)

344. NAD kinase (dGTP), EC 2.7.1.23
   NAD + dGTP → NADP + dGDP  (cytosol)

345. NAD kinase (dTTP), EC 2.7.1.23
   NAD + TTP → NADP + dTDP  (cytosol)

346. cob(I)alamin adenosyltransferase, EC 2.5.1.17
   H2O + ATP + Cbl ⇌ Phosphate + PPi + Calomide  (cytosol)

347. CDP-glycerol:poly(glycerophosphate) glycerophosphotransferase, EC 2.7.8.12
   45 CDPglycerol + N-Acetyl-beta-D-mannosaminyl-1,4-N-acetyl-D- glucosaminyldiphosphoundecaprenol → 45 CMP + Prenol-45n teichoic acid  (cytosol)

348. isoheptadecanoyl-Diacylglycerol kinase, EC 2.7.1.107
   ATP + 1,2-Diisoheptadecanoyl-sn-glycerol → ADP + 1,2-diisoheptadecanoyl-sn-glycerol 3-phosphate  (cytosol)

349. anteisoheptadecanoyl-Diacylglycerol kinase, EC 2.7.1.107
   ATP + 1,2-Dianteisoheptadecanoyl-sn-glycerol → ADP + 1,2-dianteisoheptadecanoyl-sn-glycerol 3-phosphate  (cytosol)

350. isotetradecanoyl-Diacylglycerol kinase, EC 2.7.1.107
   ATP + 1,2-Diisotetradecanoyl-sn-glycerol → ADP + 1,2-diisotetradecanoyl-sn-glycerol 3-phosphate  (cytosol)

351. isopentadecanoyl-Diacylglycerol kinase, EC 2.7.1.107
   ATP + 1,2-Diisopentadecanoyl-sn-glycerol → ADP + 1,2-diisopentadecanoyl-sn-glycerol 3-phosphate  (cytosol)

352. anteisopentadecanoyl-Diacylglycerol kinase, EC 2.7.1.107
   ATP + 1,2-Dianteisopentadecanoyl-sn-glycerol → ADP + 1,2-dianteisopentadecanoyl-sn-glycerol 3-phosphate  (cytosol)

353. isohexadecanoyl-Diacylglycerol kinase, EC 2.7.1.107
   ATP + 1,2-Diisohexadecanoyl-sn-glycerol → ADP + 1,2-diisohexadecanoyl-sn-glycerol 3-phosphate  (cytosol)

354. palmitoyl-lipoteichoic acid synthesis (n=24), linked, unsubstituted, EC 2.7.8.12
   24 CDPglycerol + Diglucosyl-1,2 dipalmitoylglycerol → 24 CMP + Palmitoyllipoteichoic acid (n=24), linked, unsubstituted  (cytosol)

355. myristoyl-lipoteichoic acid synthesis (n=24), linked, unsubstituted, EC 2.7.8.12
   24 CDPglycerol + Diglucosyl-1,2 dimyristoylglycerol → 24 CMP + Myristoyllipoteichoic acid (n=24), linked, unsubstituted  (cytosol)

356. stearoyl-lipoteichoic acid synthesis (n=24), linked, unsubstituted, EC 2.7.8.12
   24 CDPglycerol + Diglucosyl-1,2 distearoylglycerol → 24 CMP + Stearoyllipoteichoic acid (n=24), linked, unsubstituted  (cytosol)

357. isoheptadecanoyl-lipoteichoic acid synthesis (n=24), linked, unsubstituted, EC 2.7.8.12
   24 CDPglycerol + Diglucosyl-1,2 diisoheptadecanoylglycerol → 24 CMP + Isoheptadecanoyllipoteichoic acid (n=24), linked, unsubstituted  (cytosol)

358. anteisoheptadecanoyl-lipoteichoic acid synthesis (n=24), linked, unsubstituted, EC 2.7.8.12
   24 CDPglycerol + Diglucosyl-1,2 dianteisoheptadecanoylglycerol → 24 CMP + Anteisoheptadecanoyllipoteichoic acid (n=24), linked, unsubstituted  (cytosol)

359. isotetradecanoyl-lipoteichoic acid synthesis (n=24), linked, unsubstituted, EC 2.7.8.12
   24 CDPglycerol + Diglucosyl-1,2 diisotetradecanoylglycerol → 24 CMP + Isotetradecanoyllipoteichoic acid (n=24), linked, unsubstituted  (cytosol)

360. isopentadecanoyl-lipoteichoic acid synthesis (n=24), linked, unsubstituted, EC 2.7.8.12
   24 CDPglycerol + Diglucosyl-1,2 diisopentadecanoylglycerol → 24 CMP + Isopentadecanoyllipoteichoic acid (n=24), linked, unsubstituted  (cytosol)

361. anteisopentadecanoyl-lipoteichoic acid synthesis (n=24), linked, unsubstituted, EC 2.7.8.12
   24 CDPglycerol + Diglucosyl-1,2 dianteisopentadecanoylglycerol → 24 CMP + Anteisopentadecanoyllipoteichoic acid (n=24), linked, unsubstituted  (cytosol)

362. isohexadecanoyl-lipoteichoic acid synthesis (n=24), linked, unsubstituted, EC 2.7.8.12
   24 CDPglycerol + Diglucosyl-1,2 diisohexadecanoylglycerol → 24 CMP + Isohexadecanoyllipoteichoic acid (n=24), linked, unsubstituted  (cytosol)

363. fatty-acid--CoA ligase (Iso-C14:0), EC 6.2.1.3
   ATP + CoA + H+ + fa1 → PPi + AMP + Iso-C14:0 CoA  (cytosol)

364. fatty-acid--CoA ligase (anteiso-C15:0), EC 6.2.1.3
   ATP + CoA + H+ + fa4 → PPi + AMP + Anteiso-C15:0 CoA  (cytosol)

365. fatty-acid--CoA ligase (Iso-C15:0), EC 6.2.1.3
   ATP + CoA + H+ + fa3 → PPi + AMP + Iso-C15:0 CoA  (cytosol)

366. fatty-acid--CoA ligase (Iso-C16:0), EC 6.2.1.3
   ATP + CoA + H+ + fa6 → PPi + AMP + Iso-C16:0 CoA  (cytosol)

367. fatty-acid--CoA ligase (anteiso-C17:0), EC 6.2.1.3
   ATP + CoA + H+ + fa12 → PPi + AMP + Anteiso-C17:0 CoA  (cytosol)

368. fatty-acid--CoA ligase (Iso-C17:0), EC 6.2.1.3
   ATP + CoA + H+ + fa11 → PPi + AMP + Iso-C17:0 CoA  (cytosol)

369. S-Adenosyl-L-methionine:tRNA (guanine-N1-)-methyltransferase, EC 2.1.1.31
   S-Adenosyl-L-methionine + tRNA guanine → S-Adenosyl-homocysteine + H+ + tRNA containing N1-methylguanine  (cytosol)

370. rxn11599, EC 3.5.2.6
   H2O + Penicillin G → H+ + Benzylpenicilloic acid  (cytosol)

371. ferrochelatase
   Fe2+ + Protoporphyrin ⇌ Heme + 2 H+  (cytosol)

372. 3-Hydroxybutyryl-CoA-hydratase
   H2O + Crotonyl-CoA ⇌ 3-Hydroxybutyryl-CoA  (cytosol)

373. 3-Hydroxybutyryl-CoA-reductase
   NAD + 3-Hydroxybutyryl-CoA ⇌ NADH + H+ + Acetoacetyl-CoA  (cytosol)

374. proline oxidase, EC 1.5.1.2
   L-Proline + Ubiquinone-8 → H+ + 1-Pyrroline-5-carboxylate + Ubiquinol-8  (cytosol)

375. Peptidoglycan subunit synthesis
   2 Undecaprenyl-diphospho-N-acetylmuramoyl--N-acetylglucosamine-L-ala-D-glu-meso-2-6-diaminopimeloyl-D-ala-D-ala → 2 H+ + 2 Bactoprenyl diphosphate + two linked disacharide pentapeptide murein units (uncrosslinked, middle of chain)  (cytosol)

376. ATP:N-acetyl-D-hexosamine 1-phosphotransferase, EC 2.7.1.162
   ATP + N-Acetyl-D-hexosamine ⇌ ADP + N-Acetyl-alpha-D-hexosamine 1-phosphate  (cytosol)

377. [enzyme]-S-sulfanylcysteine:tRNA-uridine sulfurtransferase(ATP-hydrolysing), EC 2.8.1.4
   ATP + tRNA uridine + C15812 ⇌ PPi + AMP + C15811 + tRNA containing s2U  (cytosol)

378. ATP:[protein]-L-tyrosine O-phosphotransferase (receptor-type), EC 2.7.10.1, 2.7.10.2, 2.7.12.1, 2.7.12.2
   ATP + Protein tyrosine → ADP + Protein tyrosine phosphate  (cytosol)

379. Protein-tyrosine-phosphate phosphohydrolase, EC 3.1.3.48
   H2O + Protein tyrosine phosphate → Phosphate + H+ + Protein tyrosine  (cytosol)